De Novo Triacylglycerol Biosynthesis TG(22:1(13Z)/18:1(9Z)/22:1(13Z)) (PW157738)

Organism: Bos taurus
Category: Metabolic
Propagated by homology from PW024414

Summary
A triglyceride (TG, triacylglycerol, TAG, or triacylglyceride) is an ester derived from glycerol and three fatty acids. Triglycerides are the main constituents of body fat in humans and other animals, as well as vegetable fat. They are also present in the blood to enable the bidirectional transference of adipose fat and blood glucose from the liver, and are a major component of human skin oils. (Wikipedia) De novo biosynthesis of triglycerides is also known as the phosphatidic acid pathway, and it is mainly associated with the liver and adipose tissue. All membrane-localized enzymes are coloured dark green in the image. First, dihydroxyacetone phosphate (or glycerone phosphate) from glycolysis is used by the cytosolic enzyme glycerol-3-phosphate dehydrogenase [NAD(+)] to synthesize sn-glycerol 3-phosphate. Second, the mitochondrial outer membrane enzyme glycerol-3-phosphate acyltransferase esterifies an acyl-group to the sn-1 position of sn-glycerol 3-phosphate to form 1-acyl-sn-glycerol 3-phosphate (lysophosphatidic acid or LPA). The next three steps are localized to the endoplasmic reticulum membrane. The enzyme 1-acyl-sn-glycerol-3-phosphate acyltransferase converts LPA into phosphatidic acid (1,2-diacyl-sn-glycerol 3-phosphate) by esterifying an acyl-group to the sn-2 position of the glycerol backbone. Next, magnesium-dependent phosphatidate phosphatase catalyzes the conversion of phosphatidic acid into diacylglycerol. Last, the enzyme diacylglycerol O-acyltransferase synthesizes triacylglycerol from diacylglycerol and a fatty acyl-CoA.

Reactions among these elements
1. Dihydroxyacetone phosphate + NADH => Glycerol 3-phosphate + NAD; enzyme: Glycerol-3-phosphate dehydrogenase [NAD(+)], cytoplasmic (GPD1)
2. Erucoyl-CoA + Glycerol 3-phosphate => Coenzyme A + LysoPA(22:1(13Z)/0:0); enzyme: Glycerol-3-phosphate acyltransferase (GNPAT)
3. LysoPA(22:1(13Z)/0:0) + Oleoyl-CoA => Coenzyme A + PA(22:1(13Z)/18:1(9Z)); enzyme: 1-Acyl-sn-glycerol-3-phosphate acyltransferase
4. PA(22:1(13Z)/18:1(9Z)) + Water => DG(22:1(13Z)/18:1(9Z)/0:0) + Phosphate; enzyme: Phosphatidate phosphatase
5. DG(22:1(13Z)/18:1(9Z)/0:0) + Erucoyl-CoA => TG(22:1(13Z)/18:1(9Z)/22:1(13Z)) + Coenzyme A; enzyme: Diacylglycerol O-acyltransferase

Proteins
Glycerol-3-phosphate dehydrogenase [NAD(+)], cytoplasmic (GPD1, Q5EA88)

Metabolites
Coenzyme A; DG(22:1(13Z)/18:1(9Z)/0:0); Dihydroxyacetone phosphate; Erucoyl-CoA; Glycerol 3-phosphate; Hydrogen Ion; LysoPA(22:1(13Z)/0:0); NAD; NADH; Oleoyl-CoA; PA(22:1(13Z)/18:1(9Z)); Phosphate; TG(22:1(13Z)/18:1(9Z)/22:1(13Z)); Water